Lysine biosynthesis in Limosilactobacillus fermentum
Subsystem of Lactobacillus fermentum strain 311 (Tjmoutinho/Lactobacillus), a genome-scale metabolic model of Limosilactobacillus fermentum. It holds 7 reactions and 4 genes.
The model file names no subsystems; reactions are grouped by the subsystem or pathway that their identifiers have in BiGG, VMH, KEGG or MetaCyc, so a group may be only a fragment of its pathway.

- H2O + N-acetyl-LL-2,6-diaminopimelate <=> Acetate + LL-2,6-Diaminopimelate in the cytosol. N6-Acetyl-LL-2,6-diaminoheptanedioate amidohydrolase (EC 3.5.1.47), encoded by 1613_._166_._peg_._146.
- LL-2,6-Diaminopimelate <=> meso-2,6-Diaminopimelate in the cytosol. LL-2,6-Diaminoheptanedioate 2-epimerase (EC 5.1.1.7), encoded by 1613_._166_._peg_._150.
- H+ + meso-2,6-Diaminopimelate <=> CO2 + L-Lysine in the cytosol. meso-2,6-diaminoheptanedioate carboxy-lyase (L-lysine-forming) (EC 4.1.1.20), encoded by 1613_._166_._peg_._148.
- ATP + meso-2,6-Diaminopimelate + UDP-N-acetylmuramoyl-L-alanyl-D-glutamate => ADP + Phosphate + H+ + UDP-N-acetylmuramoyl-L-alanyl-D-gamma-glutamyl-meso-2-6-diaminopimelate in the cytosol. UDP-N-acetylmuramoyl-L-alanyl-D-glutamate:(L)-meso-2,6-diaminoheptanedioate gamma-ligase (ADP-forming) (EC 6.3.2.13), no gene assigned.
- ATP + Ala-Ala + UDP-N-acetylmuramoyl-L-alanyl-D-gamma-glutamyl-meso-2-6-diaminopimelate => ADP + Phosphate + H+ + UDP-N-acetylmuramoyl-L-alanyl-D-glutamyl-6-carboxy-L-lysyl-D-alanyl- D-alanine in the cytosol. UDP-N-acetylmuramoyl-L-alanyl-D-glutamyl-meso-2,6-diaminoheptanedioate:D-alanyl-D-alanine ligase(ADP-forming) (EC 6.3.2.10, 6.3.2.15), no gene assigned.
- L-2-Amino-6-oxopimelate => H2O + H+ + tetrahydrodipicolinate in the cytosol. rxn03012 (EC 3.5.99.-), no gene assigned.
- H2O + Acetyl-CoA + tetrahydrodipicolinate <=> CoA + L-2-Acetamido-6-oxopimelate in the cytosol. Acetyl-CoA:L-2,3,4,5-tetrahydrodipicolinate N2-acetyltransferase (EC 2.3.1.89), encoded by 1613_._166_._peg_._147.

Genes: 1613_._166_._peg_._147, 1613_._166_._peg_._150, 1613_._166_._peg_._146, 1613_._166_._peg_._148